Pathway: Biosynthesis of nucleotide sugars - Pongo pygmaeus (Bornean orangutan)
KEGG pathway ppyg01250
Organism: Pongo pygmaeus (Bornean orangutan) (Eukaryotes > Animals > Mammals > Primates)
The steps and any description are KEGG's general ones. This genome's genes are matched to them by orthology.
Class: Pathway map

## CMP-Neu5Ac/Neu5Gc biosynthesis, animals, UDP-GlcNAc => CMP-Neu5Ac => CMP-Neu5Gc (module M00955, complete in this genome)
Step 1: UDP-N-acetyl-alpha-D-glucosamine => N-Acetyl-D-mannosamine. UDP-N-acetyl-alpha-D-glucosamine + H2O <=> N-Acetyl-D-mannosamine + UDP (R00414, EC 3.2.1.183). Catalysed by bifunctional UDP-N-acetylglucosamine 2-epimerase / N-acetylmannosamine kinase: GNE (129044559).
Step 2: N-Acetyl-D-mannosamine => N-Acetyl-D-mannosamine 6-phosphate. ATP + N-Acetyl-D-mannosamine <=> ADP + N-Acetyl-D-mannosamine 6-phosphate (R02705, EC 2.7.1.60). Catalysed by bifunctional UDP-N-acetylglucosamine 2-epimerase / N-acetylmannosamine kinase: GNE.
Step 3: N-Acetyl-D-mannosamine 6-phosphate => N-Acetylneuraminate 9-phosphate. N-Acetylneuraminate 9-phosphate + Orthophosphate <=> N-Acetyl-D-mannosamine 6-phosphate + Phosphoenolpyruvate + H2O (R04435, EC 2.5.1.56, 2.5.1.57). Catalysed by sialic acid synthase: NANS (129043970).
Step 4: N-Acetylneuraminate 9-phosphate => N-Acetylneuraminate. N-Acetylneuraminate 9-phosphate + H2O <=> N-Acetylneuraminate + Orthophosphate (R01805, EC 3.1.3.29). Catalysed by N-acylneuraminate-9-phosphatase: NANP (129021894).
Step 5: N-Acetylneuraminate <=> CMP-N-acetylneuraminate. CTP + N-Acetylneuraminate <=> Diphosphate + CMP-N-acetylneuraminate (R01117, EC 2.7.7.43). Catalysed by N-acylneuraminate/3-deoxy-D-glycero-D-galacto-nononate cytidylyltransferase: CMAS (129009994).
Step 6: CMP-N-acetylneuraminate <=> CMP-N-glycoloylneuraminate. CMP-N-acetylneuraminate + 2 Ferrocytochrome b5 + Oxygen + 2 H+ <=> CMP-N-glycoloylneuraminate + 2 Ferricytochrome b5 + H2O (R01115, EC 1.14.18.2). Catalysed by CMP-N-acetylneuraminate monooxygenase: 129039569.

## UDP-GlcNAc biosynthesis, eukaryotes, Fru-6P => UDP-GlcNAc (module M00892, complete in this genome)
Step 1: D-Fructose 6-phosphate => D-Glucosamine 6-phosphate. L-Glutamine + D-Fructose 6-phosphate <=> L-Glutamate + D-Glucosamine 6-phosphate (R00768, EC 2.6.1.16). Catalysed by glutamine---fructose-6-phosphate transaminase (isomerizing): GFPT1 (129027836), GFPT2 (129036713).
Step 2: D-Glucosamine 6-phosphate => N-Acetyl-D-glucosamine 6-phosphate. Acetyl-CoA + D-Glucosamine 6-phosphate <=> CoA + N-Acetyl-D-glucosamine 6-phosphate (R02058, EC 2.3.1.4). Catalysed by glucosamine-phosphate N-acetyltransferase: GNPNAT1 (129012693).
Step 3: N-Acetyl-D-glucosamine 6-phosphate <=> N-Acetyl-alpha-D-glucosamine 1-phosphate (R08193, EC 5.4.2.3). Catalysed by phosphoacetylglucosamine mutase: PGM3 (129039235).
Step 4: N-Acetyl-alpha-D-glucosamine 1-phosphate => UDP-N-acetyl-alpha-D-glucosamine. UTP + N-Acetyl-alpha-D-glucosamine 1-phosphate <=> Diphosphate + UDP-N-acetyl-alpha-D-glucosamine (R00416, EC 2.7.7.23). Catalysed by UDP-N-acetylglucosamine/UDP-N-acetylgalactosamine diphosphorylase: UAP1 (129035331), UAP1L1 (129044750).

## UDP-Glc biosynthesis, Glc => UDP-Glc (module M00549, complete in this genome)
Step 1: alpha-D-Glucose => alpha-D-Glucose 6-phosphate. ATP + alpha-D-Glucose <=> ADP + alpha-D-Glucose 6-phosphate (R01786, EC 2.7.1.1, 2.7.1.2). Catalysed by hexokinase: HK1 (129006684), HKDC1 (129006686), 129024134, HK2 (129030047), HK3 (129037450); glucokinase: GCK (129040338).
Step 2: alpha-D-Glucose 6-phosphate => D-Glucose 1-phosphate. D-Glucose 1-phosphate <=> alpha-D-Glucose 6-phosphate (R00959, EC 5.4.2.2). Catalysed by phosphoglucomutase: PGM1 (129034752); phosphoglucomutase / phosphopentomutase: PGM2 (129035286).
Step 3: D-Glucose 1-phosphate => UDP-glucose. UTP + D-Glucose 1-phosphate <=> Diphosphate + UDP-glucose (R00289, EC 2.7.7.9). Catalysed by UTP--glucose-1-phosphate uridylyltransferase: UGP2 (129030151).

## GDP-Man biosynthesis, Man => GDP-Man (module M01015, complete in this genome)
Step 1: D-Mannose => D-Mannose 6-phosphate. ATP + D-Mannose <=> ADP + D-Mannose 6-phosphate (R01326, EC 2.7.1.1). Catalysed by hexokinase: HK1, HKDC1, 129024134, HK2, HK3.
Step 2: D-Mannose 6-phosphate <=> D-Mannose 1-phosphate (R01818, EC 5.4.2.8). Catalysed by phosphomannomutase: PMM2 (129016161), PMM1 (129023311).
Step 3: D-Mannose 1-phosphate => GDP-mannose. GTP + D-Mannose 1-phosphate <=> Diphosphate + GDP-mannose (R00885, EC 2.7.7.13). Catalysed by mannose-1-phosphate guanylyltransferase: GMPPA (129031847), GMPPB (129033347).

## UDP-Gal biosynthesis, Gal => UDP-Gal (module M00554, complete in this genome)
Step 1: alpha-D-Galactose => alpha-D-Galactose 1-phosphate. ATP + alpha-D-Galactose <=> ADP + alpha-D-Galactose 1-phosphate (R01092, EC 2.7.1.6). Catalysed by galactokinase: GALK1 (129017887).
Step 2: alpha-D-Galactose 1-phosphate => UDP-alpha-D-galactose. UDP-glucose + alpha-D-Galactose 1-phosphate <=> D-Glucose 1-phosphate + UDP-alpha-D-galactose (R00955, EC 2.7.7.12). Catalysed by UDPglucose--hexose-1-phosphate uridylyltransferase: GALT (129044660).

## GDP-L-Fuc biosynthesis, GDP-Man => GDP-L-Fuc (module M01016, complete in this genome)
Step 1: GDP-mannose => GDP-4-dehydro-6-deoxy-D-mannose. GDP-mannose <=> GDP-4-dehydro-6-deoxy-D-mannose + H2O (R00888, EC 4.2.1.47). Catalysed by GDPmannose 4,6-dehydratase: GMDS (129038266).
Step 2: GDP-4-dehydro-6-deoxy-D-mannose => GDP-L-fucose. GDP-L-fucose + NADP+ <=> GDP-4-dehydro-6-deoxy-D-mannose + NADPH + H+ (R05692, EC 1.1.1.271). Catalysed by GDP-L-fucose synthase: GFUS (129042241).

## GDP-L-Fuc biosynthesis, L-Fuc => GDP-L-Fuc (module M01001, complete in this genome)
Step 1: L-Fucose => L-Fucose 1-phosphate. ATP + L-Fucose <=> ADP + L-Fucose 1-phosphate (R03161, EC 2.7.1.52). Catalysed by fucokinase: FCSK (129015574).
Step 2: L-Fucose 1-phosphate => GDP-L-fucose. GTP + L-Fucose 1-phosphate <=> Diphosphate + GDP-L-fucose (R01951, EC 2.7.7.30). Catalysed by fucose-1-phosphate guanylyltransferase: FPGT (129033554).

## UDP-Xyl/L-Ara biosynthesis, UDP-Glc => UDP-Xyl => UDP-L-Ala (module M00997, partly present)
Step 1: UDP-glucose => UDP-glucuronate. UDP-glucose + H2O + 2 NAD+ <=> UDP-glucuronate + 2 NADH + 2 H+ (R00286, EC 1.1.1.22). Catalysed by UDPglucose 6-dehydrogenase: UGDH (129035235).
Step 2: UDP-glucuronate => UDP-D-xylose. UDP-glucuronate <=> UDP-D-xylose + CO2 (R01384, EC 4.1.1.35). Catalysed by UDP-glucuronate decarboxylase: UXS1 (129030113).
Step 3: UDP-D-xylose <=> UDP-L-arabinose. Reaction R01473. No gene is listed for this step.

## Further reactions
- dTDP-glucose => dTDP-4-oxo-6-deoxy-D-glucose. dTDP-glucose <=> dTDP-4-oxo-6-deoxy-D-glucose + H2O (R06513, EC 4.2.1.46). Catalysed by dTDP-glucose 4,6-dehydratase: TGDS (129011376).
- D-Fructose 6-phosphate <=> D-Mannose 6-phosphate. D-Mannose 6-phosphate <=> D-Fructose 6-phosphate (R00772, EC 5.3.1.8). Catalysed by mannose-6-phosphate isomerase: MPI (129014741).
- N-Acetyl-alpha-D-galactosamine 1-phosphate => UDP-N-acetyl-D-galactosamine. UTP + N-Acetyl-alpha-D-galactosamine 1-phosphate <=> Diphosphate + UDP-N-acetyl-D-galactosamine (R10183, EC 2.7.7.83). Catalysed by UDP-N-acetylglucosamine/UDP-N-acetylgalactosamine diphosphorylase: UAP1, UAP1L1.
- D-Mannose 6-phosphate => 3-Deoxy-D-glycero-D-galacto-non-2-ulopyranosonate 9-phosphate. Phosphoenolpyruvate + D-Mannose 6-phosphate + H2O <=> 3-Deoxy-D-glycero-D-galacto-non-2-ulopyranosonate 9-phosphate + Orthophosphate (R11439, EC 2.5.1.132). Catalysed by sialic acid synthase: NANS.
- 3-Deoxy-D-glycero-D-galacto-non-2-ulopyranosonate => CMP-3-deoxy-D-glycero-D-galacto-non-2-ulopyranosonate. CTP + 3-Deoxy-D-glycero-D-galacto-non-2-ulopyranosonate <=> Diphosphate + CMP-3-deoxy-D-glycero-D-galacto-non-2-ulopyranosonate (R11441, EC 2.7.7.92). Catalysed by N-acylneuraminate/3-deoxy-D-glycero-D-galacto-nononate cytidylyltransferase: CMAS.
- myo-Inositol => D-Glucuronate. myo-Inositol + Oxygen <=> D-Glucuronate + H2O (R01184, EC 1.13.99.1). Catalysed by inositol oxygenase: MIOX (129023603).
- N-Acetyl-D-glucosamine => N-Acetyl-D-glucosamine 6-phosphate. ATP + N-Acetyl-D-glucosamine <=> ADP + N-Acetyl-D-glucosamine 6-phosphate (R01201, EC 2.7.1.59). Catalysed by N-acetylglucosamine kinase: NAGK (129030084).
- UDP-glucose <=> UDP-alpha-D-galactose (R00291, EC 5.1.3.2). Catalysed by UDP-glucose 4-epimerase: GALE (129043702).
- alpha-D-Glucose 6-phosphate <=> D-Fructose 6-phosphate (R13199, EC 5.3.1.9). Catalysed by glucose-6-phosphate isomerase: GPI (129019721).
- D-Fructose => D-Fructose 6-phosphate. ATP + D-Fructose <=> ADP + D-Fructose 6-phosphate (R00760, EC 2.7.1.1). Catalysed by hexokinase: HK1, HKDC1, 129024134, HK2, HK3.
- D-Glucosamine => D-Glucosamine 6-phosphate. ATP + D-Glucosamine <=> ADP + D-Glucosamine 6-phosphate (R01961, EC 2.7.1.1). Catalysed by hexokinase: HK1, HKDC1, 129024134, HK2, HK3.
- N-Acetyl-D-galactosamine => N-Acetyl-alpha-D-galactosamine 1-phosphate. N-Acetyl-D-galactosamine + ATP <=> N-Acetyl-alpha-D-galactosamine 1-phosphate + ADP (R08967, EC 2.7.1.157). Catalysed by N-acetylgalactosamine kinase: GALK2 (129014146).

## Modules complete in this genome
- UDP-Glc biosynthesis, Glc => UDP-Glc (M00549)
- UDP-Gal biosynthesis, Gal => UDP-Gal (M00554)
- UDP-GlcNAc biosynthesis, eukaryotes, Fru-6P => UDP-GlcNAc (M00892)
- CMP-Neu5Ac/Neu5Gc biosynthesis, animals, UDP-GlcNAc => CMP-Neu5Ac => CMP-Neu5Gc (M00955)
- GDP-L-Fuc biosynthesis, GDP-Man => GDP-L-Fuc (M01016)
- UDP-GlcNAc biosynthesis, GlcNAc => UDP-GlcNAc (M01003)
- GDP-Man biosynthesis, Man => GDP-Man (M01015)
- GDP-L-Fuc biosynthesis, L-Fuc => GDP-L-Fuc (M01001)
- GDP-Man biosynthesis, Fru-6P => GDP-Man (M01000)
